One subsystem of ZS_bin_23_pep (JianfengLiu1/Biohydrogen_GEMs_iMeta), a genome-scale metabolic model of an organism or community that the file does not name: 57 reactions and 21 genes.
The model file names no subsystems; reactions are grouped by the subsystem or pathway that their identifiers have in BiGG, VMH, KEGG or MetaCyc, so a group may be only a fragment of its pathway.

1. Adenylate kinase, EC 2.7.4.3
   AMP + ATP ⇌ 2 ADP  (cytosol)

2. ATP amine hydrolysis (spontaneous), EC 3.5.4.17, 3.5.4.18
   ATP + H2O + H+ → ITP + Ammonium  (cytosol)
   Genes: none (spontaneous)

3. Nucleoside triphosphate pyrophosphorylase (itp), EC 3.6.1.-, 3.6.1.8, 3.6.1.9
   H2O + ITP → H+ + IMP + Diphosphate  (cytosol)
   Genes: ZS_bin_23_GM000285 or ZS_bin_23_GM001133

4. CMP nucleosidase, EC 3.2.2.10
   CMP + H2O → Cytosine + Alpha-D-Ribose 5-phosphate  (cytosol)

5. Cytosine deaminase, EC 3.5.4.1
   Cytosine + H2O + H+ → Ammonium + Uracil  (cytosol)
   Genes: ZS_bin_23_GM000032

6. Cytidine deaminase, EC 3.5.4.5
   Cytidine + H2O + H+ → Ammonium + Uridine  (cytosol)
   Genes: ZS_bin_23_GM000931

7. Uridine kinase  ATPUridine, EC 2.7.1.213, 2.7.1.48
   ATP + Uridine → ADP + H+ + UMP  (cytosol)
   Genes: ZS_bin_23_GM001135

8. UMP kinase, EC 2.7.4.14, 2.7.4.22, 2.7.4.4
   ATP + UMP ⇌ ADP + UDP  (cytosol)
   Genes: ZS_bin_23_GM001318 or ZS_bin_23_GM001381

9. Uridine kinase (GTP:Uridine), EC 2.7.1.48
   GTP + Uridine → GDP + H+ + UMP  (cytosol)
   Genes: ZS_bin_23_GM001135

10. ATP:cytidine 5'-phosphotransferase, EC 2.7.1.213, 2.7.1.48
   ATP + Cytidine → ADP + CMP + H+  (cytosol)
   Genes: ZS_bin_23_GM001135

11. Cytidine kinase (GTP), EC 2.7.1.213, 2.7.1.48
   Cytidine + GTP → CMP + GDP + H+  (cytosol)
   Genes: ZS_bin_23_GM001135

12. Cytidylate kinase (CMP), EC 2.7.4.14, 2.7.4.25
   ATP + CMP ⇌ ADP + CDP  (cytosol)
   Genes: ZS_bin_23_GM001318

13. Nucleoside-diphosphate kinase (ATP:CDP), EC 2.7.4.6
   ATP + CDP ⇌ ADP + CTP  (cytosol)

14. Nucleoside-triphosphatase (CTP), EC 3.6.1.15, 3.6.1.5
   CTP + H2O → CDP + H+ + Phosphate  (cytosol)
   Genes: ZS_bin_23_GM000285

15. Ribonucleoside-diphosphate reductase (CDP), EC 1.17.4.1
   CDP + Reduced thioredoxin → DCDP + H2O + Oxidized thioredoxin  (cytosol)
   Genes: ZS_bin_23_GM000877

16. Cytidylate kinase (dCMP), EC 2.7.4.13, 2.7.4.14, 2.7.4.25
   ATP + DCMP ⇌ ADP + DCDP  (cytosol)
   Genes: ZS_bin_23_GM001318

17. Nucleoside triphosphate pyrophosphorylase (ctp), EC 3.6.1.65, 3.6.1.8, 3.6.1.9
   CTP + H2O → CMP + H+ + Diphosphate  (cytosol)
   Genes: ZS_bin_23_GM001133

18. Ribonucleoside triphosphate reductase  CTP, EC 1.17.4.2
   CTP + Reduced thioredoxin → DCTP + H2O + Oxidized thioredoxin  (cytosol)
   Genes: ZS_bin_23_GM000670

19. Nucleoside triphosphate pyrophosphorylase (dctp), EC 3.6.1.12, 3.6.1.65, 3.6.1.9
   DCTP + H2O → DCMP + H+ + Diphosphate  (cytosol)
   Genes: ZS_bin_23_GM001133

20. 5'-nucleotidase (dCMP), EC 3.1.3.5, 3.1.3.89
   DCMP + H2O → Deoxycytidine + Phosphate  (cytosol)
   Genes: ZS_bin_23_GM000405

21. Deoxycytidine deaminase, EC 3.5.4.5
   Deoxycytidine + H2O + H+ → Deoxyuridine + Ammonium  (cytosol)
   Genes: ZS_bin_23_GM000931

22. Diguanylate cyclase
   2 GTP → Cyclic diguanosine monophosphate + 2 Diphosphate  (cytosol)
   Genes: ZS_bin_23_GM001051

23. GTP amine hydrolysis (spontaneous)
   GTP + H2O + H+ → Ammonium + XTP  (cytosol)
   Genes: none (spontaneous)

24. Nucleoside triphosphate pyrophosphorylase (xtp), EC 3.6.1.-, 3.6.1.66
   H2O + XTP → H+ + Diphosphate + Xanthosine 5'-phosphate  (cytosol)
   Genes: ZS_bin_23_GM000285

25. 5'-nucleotidase (XMP), EC 3.1.3.5
   H2O + Xanthosine 5'-phosphate → Phosphate + Xanthosine  (cytosol)

26. Linear diguanylate phosphodiesterase
   5-Phosphoguanylyl(3->5)guanosine + H2O → 2 GMP + H+  (cytosol)

27. Guanylate kinase (GMP:ATP), EC 2.7.4.8
   ATP + GMP ⇌ ADP + GDP  (cytosol)
   Genes: ZS_bin_23_GM000480

28. Nucleoside-diphosphate kinase (ATP:GDP), EC 2.7.4.6
   ATP + GDP ⇌ ADP + GTP  (cytosol)

29. Nicotinate-nucleotide adenylyltransferase, EC 2.7.7.1, 2.7.7.18
   ATP + H+ + Nicotinate D-ribonucleotide ⇌ Deamino-NAD+ + Diphosphate  (cytosol)
   Genes: ZS_bin_23_GM000037

30. Nucleoside-triphosphatase (GTP), EC 3.6.1.15, 3.6.1.5, 3.6.5.1, 3.6.5.2, 3.6.5.3, 3.6.5.4, 3.6.5.5, 3.6.5.6
   GTP + H2O → GDP + H+ + Phosphate  (cytosol)
   Genes: ZS_bin_23_GM000497 or ZS_bin_23_GM000936 or (ZS_bin_23_GM000496 and ZS_bin_23_GM000497 and ZS_bin_23_GM000907)

31. Nucleoside triphosphate pyrophosphorylase (gtp), EC 3.6.1.-, 3.6.1.8, 3.6.1.9
   GTP + H2O → GMP + H+ + Diphosphate  (cytosol)
   Genes: ZS_bin_23_GM001133

32. Nucleoside triphosphate pyrophosphorylase (atp), EC 3.6.1.8, 3.6.1.9
   ATP + H2O → AMP + H+ + Diphosphate  (cytosol)
   Genes: ZS_bin_23_GM001133

33. Nucleoside triphosphate pyrophosphorylase (dttp), EC 3.6.1.19, 3.6.1.9
   DTTP + H2O → DTMP + H+ + Diphosphate  (cytosol)
   Genes: ZS_bin_23_GM000294 or ZS_bin_23_GM001133

34. DTMP kinase, EC 2.7.4.12, 2.7.4.13, 2.7.4.9
   ATP + DTMP ⇌ ADP + DTDP  (cytosol)

35. Nucleoside triphosphate pyrophosphorylase (utp), EC 3.6.1.8, 3.6.1.9
   H2O + UTP → H+ + Diphosphate + UMP  (cytosol)
   Genes: ZS_bin_23_GM000294 or ZS_bin_23_GM001133

36. Purine-nucleoside phosphorylase (Adenosine), EC 2.4.2.1
   Adenosine + Phosphate ⇌ Adenine + Alpha-D-Ribose 1-phosphate  (cytosol)

37. Adenine phosphoribosyltransferase, EC 2.4.2.7, 2.4.2.8
   Adenine + 5-Phospho-alpha-D-ribose 1-diphosphate → AMP + Diphosphate  (cytosol)

38. Purine-nucleoside phosphorylase (Guanosine), EC 2.4.2.1, 2.4.2.15
   Guanosine + Phosphate ⇌ Guanine + Alpha-D-Ribose 1-phosphate  (cytosol)

39. Ribonucleoside-diphosphate reductase (ADP), EC 1.17.4.1
   ADP + Reduced thioredoxin → DADP + H2O + Oxidized thioredoxin  (cytosol)
   Genes: ZS_bin_23_GM000877

40. Ribonucleoside-diphosphate reductase (GDP), EC 1.17.4.1
   GDP + Reduced thioredoxin → DGDP + H2O + Oxidized thioredoxin  (cytosol)
   Genes: ZS_bin_23_GM000877

41. Deoxyguanylate kinase (dGMP:ATP), EC 2.7.4.12, 2.7.4.13, 2.7.4.8
   ATP + DGMP ⇌ ADP + DGDP  (cytosol)
   Genes: ZS_bin_23_GM000480

42. Ribonucleoside-diphosphate reductase (UDP), EC 1.17.4.1
   Reduced thioredoxin + UDP → DUDP + H2O + Oxidized thioredoxin  (cytosol)
   Genes: ZS_bin_23_GM000877

43. Uridylate kinase (dUMP), EC 2.7.4.13, 2.7.4.4, 2.7.4.9
   ATP + DUMP ⇌ ADP + DUDP  (cytosol)
   Genes: ZS_bin_23_GM001318 or ZS_bin_23_GM001381

44. Ribonucleoside triphosphate reductase  ATP, EC 1.17.4.2
   ATP + Reduced thioredoxin → DATP + H2O + Oxidized thioredoxin  (cytosol)
   Genes: ZS_bin_23_GM000670

45. DATP amine hydrolysis (spontaneous)
   DATP + H2O + H+ → DITP(4-) + Ammonium  (cytosol)
   Genes: none (spontaneous)

46. Nucleoside triphosphate pyrophosphorylase (ditp), EC 3.6.1.-, 3.6.1.66
   DITP(4-) + H2O → DIMP C10H12N4O7P + H+ + Diphosphate  (cytosol)
   Genes: ZS_bin_23_GM000285 or ZS_bin_23_GM001133

47. 5'-nucleotidase (dIMP)
   DIMP C10H12N4O7P + H2O → Deoxyinosine + Phosphate  (cytosol)
   Genes: ZS_bin_23_GM000405

48. Nucleoside triphosphate pyrophosphorylase (datp), EC 3.6.1.19, 3.6.1.9
   DATP + H2O → DAMP + H+ + Diphosphate  (cytosol)
   Genes: ZS_bin_23_GM001133

49. 5'-nucleotidase (dAMP), EC 3.1.3.5, 3.1.3.89
   DAMP + H2O → Deoxyadenosine + Phosphate  (cytosol)
   Genes: ZS_bin_23_GM000405

50. Ribonucleoside triphosphate reductase  GTP, EC 1.17.4.2
   GTP + Reduced thioredoxin → DGTP + H2O + Oxidized thioredoxin  (cytosol)
   Genes: ZS_bin_23_GM000670

51. Nucleoside triphosphate pyrophosphorylase (dgtp), EC 3.6.1.-, 3.6.1.19, 3.6.1.9
   DGTP + H2O → DGMP + H+ + Diphosphate  (cytosol)
   Genes: ZS_bin_23_GM001133

52. 5'-nucleotidase (dGMP), EC 3.1.3.5, 3.1.3.89
   DGMP + H2O → Deoxyguanosine + Phosphate  (cytosol)
   Genes: ZS_bin_23_GM000405

53. Ribonucleoside triphosphate reductase  UTP, EC 1.17.4.2
   Reduced thioredoxin + UTP → DUTP + H2O + Oxidized thioredoxin  (cytosol)
   Genes: ZS_bin_23_GM000670

54. DUTP diphosphatase, EC 3.6.1.-, 3.6.1.23, 3.6.1.9
   DUTP + H2O → DUMP + H+ + Diphosphate  (cytosol)
   Genes: ZS_bin_23_GM000419

55. 5'-nucleotidase (dUMP), EC 3.1.3.5, 3.1.3.89
   DUMP + H2O → Deoxyuridine + Phosphate  (cytosol)
   Genes: ZS_bin_23_GM000405

56. Thymidylate synthase, EC 2.1.1.45
   DUMP + 5,10-Methylenetetrahydrofolate → 7,8-Dihydrofolate + DTMP  (cytosol)
   Genes: ZS_bin_23_GM000658

57. Xanthine phosphoribosyltransferase, EC 2.4.2.22, 2.4.2.8
   5-Phospho-alpha-D-ribose 1-diphosphate + Xanthine → Diphosphate + Xanthosine 5'-phosphate  (cytosol)
   Genes: ZS_bin_23_GM000783

Genes: ZS_bin_23_GM000032, ZS_bin_23_GM000931, ZS_bin_23_GM001135, ZS_bin_23_GM001318, ZS_bin_23_GM000480, ZS_bin_23_GM001051, ZS_bin_23_GM000419, ZS_bin_23_GM000037, ZS_bin_23_GM000405, ZS_bin_23_GM000497, ZS_bin_23_GM000936, ZS_bin_23_GM000496, ZS_bin_23_GM000907, ZS_bin_23_GM000285, ZS_bin_23_GM001133, ZS_bin_23_GM000294, ZS_bin_23_GM000877, ZS_bin_23_GM000670, ZS_bin_23_GM000658, ZS_bin_23_GM001381, ZS_bin_23_GM000783

Subsystem: Nucleotide Salvage Pathway